Ubiquinone and other terpenoid-quinone biosynthesis in an organism or community that the file does not name
Subsystem of bin47.mdl (vicru93/Community-scale-metabolic-modelling-in-AD), a genome-scale metabolic model of an organism or community that the file does not name. It holds 10 reactions and 17 genes.
The model file names no subsystems; reactions are grouped by the subsystem or pathway that their identifiers have in BiGG, VMH, KEGG or MetaCyc, so a group may be only a fragment of its pathway.

1. L-Tyrosine:2-oxoglutarate aminotransferase, EC 2.6.1.1, 2.6.1.5, 2.6.1.57, 2.6.1.9
   2-Oxoglutarate + L-Tyrosine <-> L-Glutamate + p-hydroxyphenylpyruvate  (cytosol)
   Genes: (bin47.fa_assembly.RAST.CDS.937 and bin47.fa_assembly.RAST.CDS.1487 and bin47.fa_assembly.RAST.CDS.270_mRNA and bin47.fa_assembly.RAST.CDS.333 and bin47.fa_assembly.RAST.CDS.1487_mRNA and bin47.fa_assembly.RAST.CDS.847 and bin47.fa_assembly.RAST.CDS.1472 and bin47.fa_assembly.RAST.CDS.1472_mRNA and bin47.fa_assembly.RAST.CDS.270 and bin47.fa_assembly.RAST.CDS.333_mRNA and bin47.fa_assembly.RAST.CDS.619 and bin47.fa_assembly.RAST.CDS.687 and bin47.fa_assembly.RAST.CDS.847_mRNA and bin47.fa_assembly.RAST.CDS.930 and bin47.fa_assembly.RAST.CDS.1935) or bin47.fa_assembly.RAST.CDS.619 or (bin47.fa_assembly.RAST.CDS.1464_mRNA and bin47.fa_assembly.RAST.CDS.1464)
   Rhea 15096; KEGG R00734; MetaNetX MNXR105000

2. all-trans-octaprenyl-diphosphate:4-hydroxybenzoate 3-octaprenyltransferase, EC 2.5.1.-, 2.5.1.39
   4-Hydroxybenzoate + Farnesylfarnesylgeraniol -> 3-Octaprenyl-4-hydroxybenzoate + PPi + H+  (cytosol)
   Rhea 27785, 27783; KEGG R05615; MetaNetX MNXR100566

3. 3-octaprenyl-4-hydroxybenzoate carboxy-lyase, EC 4.1.1.-
   H+ + 3-Octaprenyl-4-hydroxybenzoate -> CO2 + 2-Octaprenylphenol  (cytosol)
   Rhea 27781, 27779; KEGG R04986; MetaNetX MNXR102201

4. Chorismate hydroxymutase, EC 5.4.99.6, 5.4.4.2
   Chorismate -> Isochorismate  (cytosol)
   Rhea 18988; KEGG R01717; MetaNetX MNXR100784

5. 2-succinyl-5-enolpyruvyl-6-hydroxy-3-cyclohexene-1-carboxylate synthase, EC 2.2.1.9
   Isochorismate + 2-Oxoglutarate + H+ -> CO2 + 2-Succinyl-5-enolpyruvyl-6-hydroxy-3-cyclohexene-1-carboxylate  (cytosol)
   Rhea 25596, 25594; KEGG R08165; MetaNetX MNXR104329, MNXR115179

6. 2-succinyl-6-hydroxy-2,4-cyclohexadiene-1-carboxylate synthase, EC 4.2.99.20
   2-Succinyl-5-enolpyruvyl-6-hydroxy-3-cyclohexene-1-carboxylate -> SHCHC + Pyruvate  (cytosol)
   Rhea 25600, 25598; KEGG R08166; MetaNetX MNXR111742, MNXR122756

7. (1R,6R)-6-hydroxy-2-succinylcyclohexa-2,4-diene-1-carboxylate hydrolyase (2-succinylbenzoate-forming), EC 4.2.1.113
   SHCHC -> H2O + Succinylbenzoate  (cytosol)
   Rhea 10199, 10197; KEGG R04031; MetaNetX MNXR108605

8. O-Succinylbenzoate:CoA ligase (AMP-forming), EC 6.2.1.26
   Succinylbenzoate + ATP + CoA -> PPi + AMP + H+ + Succinylbenzoyl-CoA  (cytosol)
   Rhea 17012, 17010; KEGG R04030; MetaNetX MNXR104612, MNXR142014

9. O-Succinylbenzoyl-CoA 1,4-dihydroxy-2-naphthoate-lyase, EC 4.1.3.36
   Succinylbenzoyl-CoA -> CoA + 1-4-Dihydroxy-2-naphthoate  (cytosol)
   Rhea 15528; KEGG R04150; MetaNetX MNXR142018, MNXR102012

10. S-adenosyl-L-methionine:3-(all-trans-octaprenyl)benzene-1,2-diol 2-O-methyltransferase, EC 2.1.1.222
   S-Adenosyl-L-methionine + 2-Octaprenyl-6-hydroxyphenol -> S-Adenosyl-homocysteine + H+ + 2-Octaprenyl-6-methoxyphenol  (cytosol)
   Rhea 27773, 27771; KEGG R04988; MetaNetX MNXR102170

Genes: bin47.fa_assembly.RAST.CDS.937, bin47.fa_assembly.RAST.CDS.1487, bin47.fa_assembly.RAST.CDS.270_mRNA, bin47.fa_assembly.RAST.CDS.333, bin47.fa_assembly.RAST.CDS.1487_mRNA, bin47.fa_assembly.RAST.CDS.847, bin47.fa_assembly.RAST.CDS.1472, bin47.fa_assembly.RAST.CDS.1472_mRNA, bin47.fa_assembly.RAST.CDS.270, bin47.fa_assembly.RAST.CDS.333_mRNA, bin47.fa_assembly.RAST.CDS.619, bin47.fa_assembly.RAST.CDS.687, bin47.fa_assembly.RAST.CDS.847_mRNA, bin47.fa_assembly.RAST.CDS.930, bin47.fa_assembly.RAST.CDS.1935, bin47.fa_assembly.RAST.CDS.1464_mRNA, bin47.fa_assembly.RAST.CDS.1464